GCA_002925905.1 (dienerlab/2026_strain_course): gamma-hexachlorocyclohexane degradation
Organism: an organism or community that the file does not name
3 reactions and 13 genes.

reaction | equation | compartment | EC | gene rule | PMID
3-oxoadipate:NAD+ oxidoreductase | H+ + NADH + Maleylacetate -> NAD + 3-Oxoadipate | cytosol | 1.3.1.32 | PRDB01000001_1_1227 or PRDB01000001_1_718 or PRDB01000001_1_760 or PRDB01000001_1_866 or PRDB01000001_1_880 or PRDB01000002_1_49 or PRDB01000005_1_69 or PRDB01000006_1_224 or PRDB01000007_1_26 or PRDB01000007_1_68 or PRDB01000007_1_75 or PRDB01000008_1_181 or PRDB01000011_1_191 | -
3-oxoadipate:NADP+ oxidoreductase | H+ + NADPH + Maleylacetate -> NADP + 3-Oxoadipate | cytosol | 1.3.1.32 | PRDB01000001_1_1227 or PRDB01000001_1_718 or PRDB01000001_1_760 or PRDB01000001_1_866 or PRDB01000001_1_880 or PRDB01000002_1_49 or PRDB01000005_1_69 or PRDB01000006_1_224 or PRDB01000007_1_26 or PRDB01000007_1_68 or PRDB01000007_1_75 or PRDB01000008_1_181 or PRDB01000011_1_191 | -
maleylacetate reductase | H+ + NADH + 5-Methylmaleylacetate -> NAD + 2-Methyl-3-oxoadipate | cytosol | 1.3.1.32 | PRDB01000001_1_1227 or PRDB01000001_1_718 or PRDB01000001_1_760 or PRDB01000001_1_866 or PRDB01000001_1_880 or PRDB01000002_1_49 or PRDB01000005_1_69 or PRDB01000006_1_224 or PRDB01000007_1_26 or PRDB01000007_1_68 or PRDB01000007_1_75 or PRDB01000008_1_181 or PRDB01000011_1_191 | -